Butanoate metabolism in Alistipes ihumii (metagenomic species pangenome msp_0287)
Subsystem of Gut microbiome atlas model msp_0287, a genome-scale metabolic model of Alistipes ihumii (metagenomic species pangenome msp_0287). It holds 9 reactions.
The model file names no subsystems; reactions are grouped by the subsystem or pathway that their identifiers have in BiGG, VMH, KEGG or MetaCyc, so a group may be only a fragment of its pathway.

reaction | equation | compartment | EC | gene rule | PMID
rxn00803: Maleate cis-trans-isomerase | Maleate ⇌ Fumarate | cytosol | 5.2.1.1 | - | -
rxn00871: Butanoyl-CoA:orthophosphate butanoyltransferase | Phosphate + H+ + Butyryl-CoA ⇌ CoA + Butanoylphosphate | cytosol | 2.3.1.19 | - | -
rxn01236: ATP:butyrate 1-phosphotransferase | ADP + Butanoylphosphate → ATP + H+ + Butyrate | cytosol | 2.7.2.7 | - | -
rxn01201: 4-Hydroxybutanoate:NAD+ oxidoreductase | NADH + H+ + 4-Oxobutanoate → NAD + 4-Hydroxybutanoate | cytosol | 1.1.1.61 | - | -
rxn03641: acetyl-CoA: 4-hydroxybutanoate CoA transferase | Acetyl-CoA + 4-Hydroxybutanoate ⇌ Acetate + 4-Hydroxybutyryl-CoA | cytosol | 2.8.3.- | - | -
rxn03642: 4-hydroxybutyryl-CoA dehydratase | 4-Hydroxybutyryl-CoA ⇌ H2O + 3-Butenoyl-CoA | cytosol | 4.2.1.120 | - | -
rxn02171: Vinylacetyl-CoA delta3-delta2-isomerase | 3-Butenoyl-CoA ⇌ Crotonyl-CoA | cytosol | 5.3.3.3 | - | -
rxn01686: (S,S)-Butane-2,3-diol:NAD+ oxidoreductase | NADH + H+ + ACTN → NAD + (S,S)-2,3-Butanediol | cytosol | 1.1.1.76 | - | -
rxn03468: 3-Butyn-1-al:NAD+ oxidoreductase | H2O + NAD + 3-Butyn-1-al → NADH + 2 H+ + 3-Butynoate | cytosol | 1.2.1.3 | - | -